iBova (maureencarey/paradigm): Peptide metabolism
Organism: an organism or community that the file does not name
13 reactions.
The model file names no subsystems; reactions are grouped by the subsystem or pathway that their identifiers have in BiGG, VMH, KEGG or MetaCyc, so a group may be only a fragment of its pathway.

1. Metabolism (Formation/Degradation) of TrpThrIle
   2 H2O + Tryptophanyl-Threonyl-Isoleucine => L-Isoleucine + L-Threonine + L-Tryptophan  (cytoplasm)

2. Metabolism (Formation/Degradation) of IleProLys
   2 H2O + Isolecyl-Prolyl-Lysine => L-Isoleucine + L-Lysine + L-Proline  (cytoplasm)

3. Metabolism (Formation/Degradation) of GlnAsnGln
   Glutaminyl-Asparaginyl-Glutamine + 2 H2O => L-Asparagine + 2 L-Glutamine  (cytoplasm)

4. Metabolism (Formation/Degradation) of LysLysLys
   2 H2O + Lysyl-Lysyl-Lysine => 3 L-Lysine  (cytoplasm)

5. Metabolism (Formation/Degradation) of AsntyrThr
   Asparaginyl-Tyrosyl-Threonine + 2 H2O => L-Asparagine + L-Threonine + L-Tyrosine  (cytoplasm)

6. Metabolism (Formation/Degradation) of IleAsnHis
   2 H2O + Isoleucyl-Asparaginyl-Histidine => L-Asparagine + L-Histidine + L-Isoleucine  (cytoplasm)

7. Metabolism (Formation/Degradation) of SerLysHis
   2 H2O + Seryl-Lysyl-Histidine => L-Histidine + L-Lysine + L-Serine  (cytoplasm)

8. Metabolism (Formation/Degradation) of AspValAsn
   Aspartyl-Valyl-Asparagine + 2 H2O => L-Asparagine + L-Aspartate + L-Valine  (cytoplasm)

9. Metabolism (Formation/Degradation) of ArgSerSer
   Arginyl-Seryl-Serine + 2 H2O => L-Arginine + 2 L-Serine  (cytoplasm)

10. Metabolism (Formation/Degradation) of SerPheLys
   2 H2O + Seryl-Phenylalanyl-Lysine => L-Lysine + L-Phenylalanine + L-Serine  (cytoplasm)

11. Metabolism (Formation/Degradation) of LeuAsnAsp
   2 H2O + Leucyl-Asparaginyl-Aspartate => L-Asparagine + L-Aspartate + L-Leucine  (cytoplasm)

12. Metabolism (Formation/Degradation) of ThrThrArg
   2 H2O + Threonyl-Threonyl-Arginine => L-Arginine + 2 L-Threonine  (cytoplasm)

13. Metabolism (Formation/Degradation) of ValLeuPhe
   2 H2O + Valyl-Leucyl-Phenylalanine => L-Leucine + L-Phenylalanine + L-Valine  (cytoplasm)